glycolysis II (from fructose 6-phosphate) in Diaphorobacter nitroreducens
Subsystem of Diaphorobacter-nitroreducens (paromita98/RECONSTRUCTION-OF-GENOME-SCALE-METABOLIC-MODEL), a genome-scale metabolic model of Diaphorobacter nitroreducens. It holds 39 reactions and 9 genes.

- 2-Phospho-D-glycerate <-> H2O + Phosphoenolpyruvate in the cytosol. 2-phospho-D-glycerate hydro-lyase (phosphoenolpyruvate-forming) (EC 4.2.1.11), encoded by NZ_CP016278_1_2245421_2246704.
- H+ + ADP + Phosphoenolpyruvate -> Pyruvate + ATP in the cytosol. ATP:pyruvate 2-O-phosphotransferase (EC 2.7.1.40), encoded by NZ_CP016278_1_3499967_3501376.
- H2O + Pyruvate + ATP -> Phosphate + 3 H+ + AMP + Phosphoenolpyruvate in the cytosol. ATP:pyruvate,water phosphotransferase (EC 2.7.9.2), encoded by NZ_CP016278_1_414253_416619.
- H+ + Phosphoenolpyruvate + GDP -> Pyruvate + GTP in the cytosol. GTP:pyruvate 2-O-phosphotransferase (EC 2.7.1.40), encoded by NZ_CP016278_1_3499967_3501376.
- H+ + Phosphoenolpyruvate + CDP -> Pyruvate + CTP in the cytosol. CTP:pyruvate 2-O-phosphotransferase (EC 2.7.1.40), encoded by NZ_CP016278_1_3499967_3501376.
- CTP + D-fructose-6-phosphate -> H+ + CDP + D-fructose-1,6-bisphosphate in the cytosol. CTP:D-fructose-6-phosphate 1-phosphotransferase (EC 2.7.1.11), encoded by NZ_CP016278_1_149766_150812.
- H2O + D-fructose-1,6-bisphosphate -> Phosphate + D-fructose-6-phosphate in the cytosol. D-Fructose-1,6-bisphosphate 1-phosphohydrolase (EC 3.1.3.11), encoded by NZ_CP016278_1_537228_536221.
- ATP + D-fructose-6-phosphate -> H+ + ADP + D-fructose-1,6-bisphosphate in the cytosol. ATP:D-fructose-6-phosphate 1-phosphotransferase (EC 2.7.1.11), encoded by NZ_CP016278_1_149766_150812.
- D-fructose-1,6-bisphosphate <-> Glycerone-phosphate + Glyceraldehyde3-phosphate in the cytosol. D-fructose-1,6-bisphosphate D-glyceraldehyde-3-phosphate-lyase (glycerone-phosphate-forming) (EC 4.1.2.13, 4.1.2.7), no gene assigned.
- Glyceraldehyde3-phosphate <-> Glycerone-phosphate in the cytosol. D-glyceraldehyde-3-phosphate aldose-ketose-isomerase (EC 5.3.1.1), encoded by NZ_CP016278_1_2285973_2285239.
- Sedoheptulose 1,7-bisphosphate <-> Glycerone-phosphate + D-Erythrose4-phosphate in the cytosol. Sedoheptulose 1,7-bisphosphate D-glyceraldehyde-3-phosphate-lyase (EC 4.1.2.13, 4.1.2.7), no gene assigned.
- D-fructose-1-phosphate <-> Glycerone-phosphate + D-Glyceraldehyde in the cytosol. D-Fructose 1-phosphate D-glyceraldehyde-3-phosphate-lyase (EC 4.1.2.13, 4.1.2.7), no gene assigned.
- 1,6-di-O-phosphonato-beta-D-fructofuranose <-> Glycerone-phosphate + Glyceraldehyde3-phosphate in the cytosol. beta-D-fructose-1,6-bisphosphate D-glyceraldehyde-3-phosphate-lyase (glycerone-phosphate-forming) (EC 4.1.2.13, 4.1.2.7), no gene assigned.
- Phosphate + NAD + Glyceraldehyde3-phosphate <-> H+ + NADH + 1,3-Bisphospho-D-glycerate in the cytosol. D-Glyceraldehyde-3-phosphate:NAD+ oxidoreductase(phosphorylating) (EC 1.2.1.12), encoded by NZ_CP016278_1_3494476_3493493.
- ATP + 3-Phosphoglycerate <-> ADP + 1,3-Bisphospho-D-glycerate in the cytosol. ATP:3-phospho-D-glycerate 1-phosphotransferase (EC 2.7.2.3), encoded by NZ_CP016278_1_3358755_3357568.
- UTP + D-fructose-6-phosphate -> H+ + UDP + D-fructose-1,6-bisphosphate in the cytosol. UTP:D-fructose-6-phosphate 1-phosphotransferase (EC 2.7.1.11), encoded by NZ_CP016278_1_149766_150812.
- ITP + D-fructose-6-phosphate -> H+ + IDP + D-fructose-1,6-bisphosphate in the cytosol. ITP:D-fructose-6-phosphate 1-phosphotransferase (EC 2.7.1.11), encoded by NZ_CP016278_1_149766_150812.
- H+ + Phosphoenolpyruvate + IDP -> Pyruvate + ITP in the cytosol. ITP:pyruvate 2-O-phosphotransferase (EC 2.7.1.40), encoded by NZ_CP016278_1_3499967_3501376.
- ITP + Sedoheptulose7-phosphate -> H+ + IDP + Sedoheptulose 1,7-bisphosphate in the cytosol. ITP:Sedoheptulose 7-phosphate 1-phosphotransferase (EC 2.7.1.11), encoded by NZ_CP016278_1_149766_150812.
- ITP + D-Tagatose 6-phosphate -> H+ + IDP + D-Tagatose 1,6-biphosphate in the cytosol. ITP:D-Tagatose 6-phosphate 1-phosphotransferase (EC 2.7.1.11), encoded by NZ_CP016278_1_149766_150812.
- ITP + 6-O-phosphonato-beta-D-fructofuranose -> H+ + IDP + 1,6-di-O-phosphonato-beta-D-fructofuranose in the cytosol. ITP:D-fructose-6-phosphate 1-phosphotransferase (EC 2.7.1.11), encoded by NZ_CP016278_1_149766_150812.
- H2O + 1,6-di-O-phosphonato-beta-D-fructofuranose -> Phosphate + 6-O-phosphonato-beta-D-fructofuranose in the cytosol. beta-D-Fructose 1,6-bisphosphate 1-phosphohydrolase (EC 3.1.3.11), encoded by NZ_CP016278_1_537228_536221.
- CTP + 6-O-phosphonato-beta-D-fructofuranose -> H+ + CDP + 1,6-di-O-phosphonato-beta-D-fructofuranose in the cytosol. CTP:D-fructose-6-phosphate 1-phosphotransferase (EC 2.7.1.11), encoded by NZ_CP016278_1_149766_150812.
- H2O + 1,6-di-O-phosphonato-beta-D-fructofuranose -> Phosphate + D-fructose-6-phosphate in the cytosol. Fructose-bisphosphatase (EC 3.1.3.11), encoded by NZ_CP016278_1_537228_536221.
- UTP + 6-O-phosphonato-beta-D-fructofuranose -> H+ + UDP + 1,6-di-O-phosphonato-beta-D-fructofuranose in the cytosol. UTP:D-fructose-6-phosphate 1-phosphotransferase (EC 2.7.1.11), encoded by NZ_CP016278_1_149766_150812.
- ATP + 6-O-phosphonato-beta-D-fructofuranose -> H+ + ADP + 1,6-di-O-phosphonato-beta-D-fructofuranose in the cytosol. ATP:D-fructose-6-phosphate 1-phosphotransferase (EC 2.7.1.11), encoded by NZ_CP016278_1_149766_150812.
- CTP + Sedoheptulose7-phosphate -> H+ + CDP + Sedoheptulose 1,7-bisphosphate in the cytosol. CTP:Sedoheptulose 7-phosphate 1-phosphotransferase (EC 2.7.1.11), encoded by NZ_CP016278_1_149766_150812.
- CTP + D-Tagatose 6-phosphate -> H+ + CDP + D-Tagatose 1,6-biphosphate in the cytosol. CTP:D-Tagatose 6-phosphate 1-phosphotransferase (EC 2.7.1.11), encoded by NZ_CP016278_1_149766_150812.
- H+ + UDP + Phosphoenolpyruvate -> Pyruvate + UTP in the cytosol. UTP:pyruvate 2-O-phosphotransferase (EC 2.7.1.40), encoded by NZ_CP016278_1_3499967_3501376.
- UTP + Sedoheptulose7-phosphate -> H+ + UDP + Sedoheptulose 1,7-bisphosphate in the cytosol. UTP:Sedoheptulose 7-phosphate 1-phosphotransferase (EC 2.7.1.11), encoded by NZ_CP016278_1_149766_150812.
- UTP + D-Tagatose 6-phosphate -> H+ + UDP + D-Tagatose 1,6-biphosphate in the cytosol. UTP:D-Tagatose 6-phosphate 1-phosphotransferase (EC 2.7.1.11), encoded by NZ_CP016278_1_149766_150812.
- H+ + Phosphoenolpyruvate + dADP -> Pyruvate + dATP in the cytosol. dATP:pyruvate 2-O-phosphotransferase (EC 2.7.1.40), encoded by NZ_CP016278_1_3499967_3501376.
- H+ + Phosphoenolpyruvate + dGDP -> Pyruvate + dGTP in the cytosol. dGTP:pyruvate 2-O-phosphotransferase (EC 2.7.1.40), encoded by NZ_CP016278_1_3499967_3501376.
- H+ + Phosphoenolpyruvate + NDP -> Pyruvate + NTP in the cytosol. NTP:pyruvate O2-phosphotransferase (EC 2.7.1.40), encoded by NZ_CP016278_1_3499967_3501376.
- H2O + DPG -> Phosphate + 2 H+ + 3-Phosphoglycerate in the cytosol. 2,3-bisphospho-D-glycerate 2-phosphohydrolase (EC 5.4.2.11, 3.1.3.13), encoded by NZ_CP016278_1_3973718_3973029.
- 2-Phospho-D-glycerate <-> 3-Phosphoglycerate in the cytosol. 2-Phospho-D-glycerate 2,3-phosphomutase (EC 5.4.2.11, 3.1.3.13), encoded by NZ_CP016278_1_3973718_3973029.
- ATP + Sedoheptulose7-phosphate -> H+ + ADP + Sedoheptulose 1,7-bisphosphate in the cytosol. ATP:Sedoheptulose 7-phosphate 1-phosphotransferase (EC 2.7.1.11), encoded by NZ_CP016278_1_149766_150812.
- ATP + D-Tagatose 6-phosphate -> H+ + ADP + D-Tagatose 1,6-biphosphate in the cytosol. ATP:D-tagatose-6-phosphate 1-phosphotransferase (EC 2.7.1.11), encoded by NZ_CP016278_1_149766_150812.
- 3-Phospho-D-erythronate <-> H2O + Phosphoenol-4-deoxy-3-tetrulosonate in the cytosol. 3-Phospho-D-erythronate hydro-lyase (EC 4.2.1.11), encoded by NZ_CP016278_1_2245421_2246704.